Phenylalanine, tyrosine and tryptophan biosynthesis in Lactiplantibacillus plantarum
Subsystem of Lactobacillus plantarum strain Nizo2831 (Tjmoutinho/Lactobacillus), a genome-scale metabolic model of Lactiplantibacillus plantarum. It holds 16 reactions and 15 genes.
The model file names no subsystems; reactions are grouped by the subsystem or pathway that their identifiers have in BiGG, VMH, KEGG or MetaCyc, so a group may be only a fragment of its pathway.

1. ATP:shikimate 3-phosphotransferase, EC 2.7.1.71
   ATP + Shikimate ⇌ ADP + H+ + 3-phosphoshikimate  (cytosol)
   Genes: 1590_._217_._peg_._2897

2. Phosphoenolpyruvate:3-phosphoshikimate 5-O-(1-carboxyvinyl)-transferase, EC 2.5.1.19
   Phosphoenolpyruvate + 3-phosphoshikimate → Phosphate + 5-O--1-Carboxyvinyl-3-phosphoshikimate  (cytosol)

3. 5-O-(1-Carboxyvinyl)-3-phosphoshikimate phosphate-lyase (chorismate-forming), EC 4.2.3.5
   5-O--1-Carboxyvinyl-3-phosphoshikimate → Phosphate + Chorismate  (cytosol)
   Genes: 1590_._217_._peg_._2901

4. Chorismate pyruvate-lyase (amino-accepting), EC 4.1.3.27
   L-Glutamine + Chorismate → Pyruvate + L-Glutamate + H+ + Anthranilate  (cytosol)
   Genes: 1590_._217_._peg_._278

5. N-(5-Phospho-D-ribosyl)anthranilate:pyrophosphate phosphoribosyl-transferase, EC 2.4.2.18
   Anthranilate + PRPP → PPi + H+ + N-5-phosphoribosyl-anthranilate  (cytosol)
   Genes: 1590_._217_._peg_._280

6. N-(5-Phospho-beta-D-ribosyl)anthranilate ketol-isomerase, EC 5.3.1.24
   N-5-phosphoribosyl-anthranilate ⇌ 1-(2-carboxyphenylamino)-1-deoxyribulose 5-phosphate  (cytosol)
   Genes: 1590_._217_._peg_._282

7. 1-(2-Carboxyphenylamino)-1-deoxy-D-ribulose-5-phosphate carboxy-lyase(cyclizing), EC 4.1.1.48
   H+ + 1-(2-carboxyphenylamino)-1-deoxyribulose 5-phosphate → H2O + CO2 + Indoleglycerol phosphate  (cytosol)
   Genes: 1590_._217_._peg_._281

8. (1S,2R)-1-C-(indol-3-yl)glycerol 3-phosphate D-glyceraldehyde-3-phosphate-lyase, EC 4.1.2.8, 4.2.1.20
   Indoleglycerol phosphate ⇌ Glyceraldehyde3-phosphate + indol  (cytosol)
   Genes: 1590_._217_._peg_._283 and 1590_._217_._peg_._284

9. L-serine hydro-lyase (adding indole; L-tryptophan-forming), EC 4.2.1.122, 4.2.1.20
   L-Serine + indol → H2O + L-Tryptophan  (cytosol)
   Genes: 1590_._217_._peg_._283 and 1590_._217_._peg_._284

10. chorismate pyruvate-lyase (amino-accepting; anthranilate-forming), EC 4.1.3.27
   NH3 + Chorismate → H2O + Pyruvate + H+ + Anthranilate  (cytosol)
   Genes: 1590_._217_._peg_._278

11. Prephenate:NAD+ oxidoreductase(decarboxylating), EC 1.3.1.12
   NAD + Prephenate → NADH + CO2 + p-hydroxyphenylpyruvate  (cytosol)
   Genes: 1590_._217_._peg_._2898

12. Prephenate:NADP+ oxidoreductase(decarboxylating), EC 1.3.1.13
   NADP + Prephenate → NADPH + CO2 + p-hydroxyphenylpyruvate  (cytosol)
   Genes: 1590_._217_._peg_._2898

13. Shikimate:NADP+ 3-oxidoreductase, EC 1.1.1.25, 1.1.1.282
   NADP + Shikimate ⇌ NADPH + H+ + 3-Dehydroshikimate  (cytosol)
   Genes: 1590_._217_._peg_._1966 or 1590_._217_._peg_._1969 or 1590_._217_._peg_._1970

14. Phosphoenolpyruvate:D-erythrose-4-phosphate C-(1-carboxyvinyl)transferase (phosphate hydrolysing, 2-carboxy-2-oxoethyl-forming), EC 2.5.1.54, 4.1.2.15
   H2O + Phosphoenolpyruvate + D-Erythrose4-phosphate → Phosphate + DAHP  (cytosol)
   Genes: 1590_._217_._peg_._1621

15. 2-Dehydro-3-deoxy-D-arabino-heptonate 7-phosphate phosphate-lyase (cyclyzing), EC 4.2.3.4
   DAHP → Phosphate + 5-Dehydroquinate  (cytosol)
   Genes: 1590_._217_._peg_._1622

16. 3-Dehydroquinate hydro-lyase, EC 4.2.1.10
   5-Dehydroquinate → H2O + 3-Dehydroshikimate  (cytosol)
   Genes: 1590_._217_._peg_._1965